One subsystem of Pseudomonas putida KT2440 (brsynth/rptools), a genome-scale metabolic model of Pseudomonas putida KT2440: 4 reactions and 4 genes.

1. R16AA0DCC, EC 2.7.4.6
   dCTP + ADP <=> ATP + dCDP  (cytoplasm)
   Genes: NDK_PSEPK

2. R1CA49BF6, EC 2.7.4.12, 2.7.4.13, 2.7.4.9
   dTDP + ADP <=> dTMP + ATP  (cytoplasm)
   Genes: Q88HJ3_PSEPK

3. R47B0699A, EC 2.7.4.6
   dTDP + ATP <=> dTTP + ADP  (cytoplasm)
   Genes: NDK_PSEPK

4. R7F408F74, EC 1.17.4.1
   H(+) + CDP + thioredoxin => thioredoxin disulfide + H2O + dCDP  (cytoplasm)
   Genes: Q88NM8_PSEPK and Q88NN0_PSEPK

Genes: NDK_PSEPK, Q88HJ3_PSEPK, Q88NM8_PSEPK, Q88NN0_PSEPK

Subsystem: metacyc:pyrimidine deoxyribonucleotides de novo biosynthesis IV